Starch and sucrose metabolism in [Clostridium] symbiosum (metagenomic species pangenome msp_0086)
Subsystem of Gut microbiome atlas model msp_0086, a genome-scale metabolic model of [Clostridium] symbiosum (metagenomic species pangenome msp_0086). It holds 16 reactions.
The model file names no subsystems; reactions are grouped by the subsystem or pathway that their identifiers have in BiGG, VMH, KEGG or MetaCyc, so a group may be only a fragment of its pathway.

- H2O + CELB => 2 beta-D-Glucose in the cytosol. beta-D-Glucoside glucohydrolase (EC 3.2.1.21), no gene assigned.
- H2O + CELB => 2 D-Glucose in the cytosol. 1,4-beta-D-Glucan glucohydrolase (EC 3.2.1.74, 3.2.1.21), no gene assigned.
- Maltose + Amylotriose <=> D-Glucose + Maltotetraose in the cytosol. Amylomaltase (maltotriose) (EC 2.4.1.25), no gene assigned.
- Maltose + Maltotetraose <=> D-Glucose + Maltopentaose in the cytosol. Amylomaltase (maltotetraose) (EC 2.4.1.25), no gene assigned.
- Maltose + Maltopentaose <=> D-Glucose + Maltohexaose in the cytosol. Amylomaltase (maltopentaose) (EC 2.4.1.25), no gene assigned.
- Phosphate + H+ + Sucrose <=> D-Fructose + Glucose-1-phosphate in the cytosol. Sucrose:orthophosphate alpha-D-glucosyltransferase (EC 2.4.1.7), no gene assigned.
- ATP + Glucose-1-phosphate <=> PPi + ADPglucose in the cytosol. ATP:alpha-D-glucose-1-phosphate adenyltransferase (EC 2.7.7.27), no gene assigned.
- CTP + Glucose-1-phosphate <=> PPi + CDP-glucose in the cytosol. CTP:D-glucose-1-phosphate cytidylyltransferase (EC 2.7.7.33), no gene assigned.
- Phosphate + H+ + Starch <=> Glucose-1-phosphate + Amylose in the cytosol. 1,4-alpha-D-Glucan:orthophosphate alpha-D-glucosyltransferase (EC 2.4.1.1), no gene assigned.
- H+ + UDPglucuronate <=> CO2 + UDP-xylose in the cytosol. UDP-D-glucuronate carboxy-lyase (EC 4.1.1.35), no gene assigned.
- beta-D-Glucose 1-phosphate <=> beta-D-Glucose 6-phosphate in the cytosol. beta-D-Glucose 1-phosphate 1,6-phosphomutase (EC 5.4.2.6), no gene assigned.
- H2O + 6-Phosphosucrose => D-glucose-6-phosphate + D-Fructose in the cytosol. Sucrose 6-phosphate fructohydrolase (EC 3.2.1.26), no gene assigned.
- H2O + Cyclomaltodextrin => Maltodextrin in the cytosol. Cyclomaltodextrin dextrin-hydrolase (decyclizing) (EC 3.2.1.54), no gene assigned.
- H2O + D-Glucoside => D-Glucose + ROH in the cytosol. D-Glucoside glucohydrolase (EC 3.2.1.21), no gene assigned.
- Starch => 4 D-Glucose + Maltose in the cytosol. 1,4-alpha-D-Glucan maltohydrolase (EC 3.2.1.2), no gene assigned.
- H2O + Maltose => 2 D-Glucose in the cytosol. alpha-D-Glucoside glucohydrolase (EC 3.2.1.20), no gene assigned.